Starch and sucrose metabolism in Blattabacterium sp. subsp. Blattella germanica (strain Bge)
Subsystem of Path2Models BMID000000141090, a genome-scale metabolic model of Blattabacterium sp. subsp. Blattella germanica (strain Bge). It holds 1 reaction and 1 gene.
The model assigns no subsystems; reactions are grouped by the KEGG pathway of their KEGG reaction, so a group may be only a fragment of its pathway. Arrows are two-way because the pipeline did not curate directions.

1. ADP-glucose:1,4-alpha-D-glucan 4-alpha-D-glucosyltransferase (MNXR59368_i), EC 2.4.1.21
   linear maltodextrin + ADP <=> ADP-D-glucose + linear maltodextrin  (intracellular)
   Genes: BLBBGE_288
   KEGG R02421, R06049